Reactions with no subsystem in Komagataella phaffii GS115 (part 23 of 115)
Subsystem of modelPP_Insulin (edkerk/pcSecYeastSpecies), a genome-scale metabolic model of Komagataella phaffii GS115. It holds 18082 reactions and 849 genes.

4442. PAS chr1-1 0447 DSB OG M1 M8 GLNG Golgi N linked glycosylation II sec MPOLI complex
   1.8 GDP-D-mannose + PAS_chr1-1_0447_DSB_OG_M1_M8_GNG_G1 → 1.8 GDP + PAS_chr1-1_0447_DSB_OG_M1_M8_GNG_G2  (Golgi)

4443. PAS chr1-1 0447 DSB OG M1 M8 GLNG Golgi N linked glycosylation III sec MPoLII complex
   6 GDP-D-mannose + PAS_chr1-1_0447_DSB_OG_M1_M8_GNG_G2 → 6 GDP + PAS_chr1-1_0447_DSB_OG_M1_M8_GNG_G3  (Golgi)

4444. PAS chr1-1 0447 DSB OG M1 M8 GLNG Golgi N linked glycosylation II sec Mnn2pA complex
   0.2 GDP-D-mannose + PAS_chr1-1_0447_DSB_OG_M1_M8_GNG_G3 → 0.2 GDP + PAS_chr1-1_0447_DSB_OG_M1_M8_GNG_G4  (Golgi)

4445. PAS chr1-1 0447 DSB OG M1 M8 GNG G4 GLOG Golgi O linked manosylation I sec KTR complex
   4 GDP-D-mannose + PAS_chr1-1_0447_DSB_OG_M1_M8_GNG_G4 → 4 GDP + PAS_chr1-1_0447_DSB_OG_M1_M8_GNG_G4_GOG_G1  (Golgi)

4446. PAS_chr1-1_0447_DSB_OG_M1_M8_GNG_G4_GOG_G1 Mature
   PAS_chr1-1_0447_DSB_OG_M1_M8_GNG_G4_GOG_G1 → PAS_chr1-1_0447_DSB_OG_M1_M8_GNG_G4_GOG_G1_mature  (Golgi)

4447. PAS chr1-1 0447 DSB OG M1 M8 GLNG Golgi N linked glycosylation II sec Mnn2pB complex
   0.2 GDP-D-mannose + PAS_chr1-1_0447_DSB_OG_M1_M8_GNG_G3 → 0.2 GDP + PAS_chr1-1_0447_DSB_OG_M1_M8_GNG_G4  (Golgi)

4448. PAS chr1-1 0447 DSB OG M1 M8 GLNG Golgi N linked glycosylation II sec Mnn2pC complex
   0.2 GDP-D-mannose + PAS_chr1-1_0447_DSB_OG_M1_M8_GNG_G3 → 0.2 GDP + PAS_chr1-1_0447_DSB_OG_M1_M8_GNG_G4  (Golgi)

4449. PAS chr1-1 0459 GPI G6 ERAD sec Dsk2p Rad23p Uba1p complex
   PAS_chr1-1_0459_GPI_G6_misf_G6 → PAS_chr1-1_0459_misfolding  (cytoplasm)

4450. PAS_chr1-1_0459_degradation_misfolding_c
   PAS_chr1-1_0459_misfolding → PAS_chr1-1_0459_subunit  (cytoplasm)

4451. r_PAS_chr1-1_0459_subunit_degradation
   310 H2O + 310 ATP + PAS_chr1-1_0459_subunit → 310 H+ + 310 Phosphate + 7 L-Glutamine + 17 L-Glutamate + 310 ADP + 3 L-Methionine + 14 L-Serine + 19 L-Alanine + 14 L-Aspartate + 17 Glycine + 7 L-Asparagine + 11 L-Arginine + 2 L-Tryptophan + 17 L-Phenylalanine + 16 L-Lysine + 6 L-Tyrosine + 9 L-Threonine + L-Cysteine + 32 L-Leucine + 2 L-Histidine + 26 L-Valine + 9 L-Proline + 11 L-Isoleucine  (cytoplasm)

4452. PAS_chr1-1_0459_GPI_G6 Mature
   PAS_chr1-1_0459_GPI_G6 → PAS_chr1-1_0459_GPI_G6_mature  (Golgi)

4453. PAS_chr1-1_0459_GPI_G6_mature_GLER3_final demand
   PAS_chr1-1_0459_mature → PAS_chr1-1_0459_folding  (endoplasmic reticulum)

4454. PAS_chr1-1_0475 folding into m
   PAS_chr1-1_0475_peptide → PAS_chr1-1_0475_folding  (mitochondrion)

4455. PAS_chr1-1_0475 Misfolding
   PAS_chr1-1_0475_folding → PAS_chr1-1_0475_misfolding  (mitochondrion)

4456. PAS_chr1-1_0475 Misfolding
   PAS_chr1-1_0475_misfolding → PAS_chr1-1_0475_subunit  (mitochondrion)

4457. PAS_chr1-1_0484 folding into m
   PAS_chr1-1_0484_peptide → PAS_chr1-1_0484_folding  (mitochondrion)

4458. PAS_chr1-1_0484 Misfolding
   PAS_chr1-1_0484_folding → PAS_chr1-1_0484_misfolding  (mitochondrion)

4459. PAS_chr1-1_0484 Misfolding
   PAS_chr1-1_0484_misfolding → PAS_chr1-1_0484_subunit  (mitochondrion)

4460. PAS_chr1-1_0498_degradation_misfolding_c
   PAS_chr1-1_0498_misfolding → PAS_chr1-1_0498_subunit  (cytoplasm)

4461. r_PAS_chr1-1_0498_subunit_degradation
   332 H2O + 332 ATP + PAS_chr1-1_0498_subunit → 332 H+ + 332 Phosphate + 9 L-Glutamine + 6 L-Glutamate + 332 ADP + 2 L-Methionine + 18 L-Serine + 18 L-Alanine + 10 L-Aspartate + 19 Glycine + 7 L-Asparagine + 10 L-Arginine + 8 L-Tryptophan + 19 L-Phenylalanine + 14 L-Lysine + 10 L-Tyrosine + 17 L-Threonine + 8 L-Cysteine + 30 L-Leucine + 5 L-Histidine + 16 L-Valine + 18 L-Proline + 13 L-Isoleucine  (cytoplasm)

4462. PAS chr1-1 0498 OG M1 GLOG Golgi O linked manosylation I sec KTR complex
   2 GDP-D-mannose + PAS_chr1-1_0498_OG_M1 → 2 GDP + PAS_chr1-1_0498_OG_M1_GOG_G1  (Golgi)

4463. PAS_chr1-1_0498_OG_M1_GOG_G1 Mature
   PAS_chr1-1_0498_OG_M1_GOG_G1 → PAS_chr1-1_0498_OG_M1_GOG_G1_mature  (Golgi)

4464. PAS_chr1-3_0024 folding into m
   PAS_chr1-3_0024_peptide → PAS_chr1-3_0024_folding  (mitochondrion)

4465. PAS_chr1-3_0024 Misfolding
   PAS_chr1-3_0024_folding → PAS_chr1-3_0024_misfolding  (mitochondrion)

4466. PAS_chr1-3_0024 Misfolding
   PAS_chr1-3_0024_misfolding → PAS_chr1-3_0024_subunit  (mitochondrion)

4467. PAS_chr1-3_0052 folding into m
   PAS_chr1-3_0052_peptide → PAS_chr1-3_0052_folding  (mitochondrion)

4468. PAS_chr1-3_0052 Misfolding
   PAS_chr1-3_0052_folding → PAS_chr1-3_0052_misfolding  (mitochondrion)

4469. PAS_chr1-3_0052 Misfolding
   PAS_chr1-3_0052_misfolding → PAS_chr1-3_0052_subunit  (mitochondrion)

4470. PAS_chr1-3_0066_degradation_misfolding_c
   PAS_chr1-3_0066_misfolding → PAS_chr1-3_0066_subunit  (cytoplasm)

4471. r_PAS_chr1-3_0066_subunit_degradation
   1110 H2O + 1110 ATP + PAS_chr1-3_0066_subunit → 1110 H+ + 1110 Phosphate + 37 L-Glutamine + 47 L-Glutamate + 1110 ADP + 23 L-Methionine + 70 L-Serine + 39 L-Alanine + 48 L-Aspartate + 50 Glycine + 48 L-Asparagine + 36 L-Arginine + 13 L-Tryptophan + 58 L-Phenylalanine + 36 L-Lysine + 34 L-Tyrosine + 49 L-Threonine + 7 L-Cysteine + 96 L-Leucine + 21 L-Histidine + 59 L-Valine + 21 L-Proline + 63 L-Isoleucine  (cytoplasm)

4472. PAS chr1-3 0066 M8 GLNG Golgi N linked glycosylation I sec Och1p complex
   2 GDP-D-mannose + PAS_chr1-3_0066_M8 → 2 GDP + PAS_chr1-3_0066_M8_GNG_G1  (Golgi)

4473. PAS chr1-3 0066 M8 GLNG Golgi N linked glycosylation II sec MPOLI complex
   3.6 GDP-D-mannose + PAS_chr1-3_0066_M8_GNG_G1 → 3.6 GDP + PAS_chr1-3_0066_M8_GNG_G2  (Golgi)

4474. PAS chr1-3 0066 M8 GLNG Golgi N linked glycosylation III sec MPoLII complex
   12 GDP-D-mannose + PAS_chr1-3_0066_M8_GNG_G2 → 12 GDP + PAS_chr1-3_0066_M8_GNG_G3  (Golgi)

4475. PAS chr1-3 0066 M8 GLNG Golgi N linked glycosylation II sec Mnn2pA complex
   0.4 GDP-D-mannose + PAS_chr1-3_0066_M8_GNG_G3 → 0.4 GDP + PAS_chr1-3_0066_M8_GNG_G4  (Golgi)

4476. PAS_chr1-3_0066_M8_GNG_G4 Mature
   PAS_chr1-3_0066_M8_GNG_G4 → PAS_chr1-3_0066_M8_GNG_G4_mature  (Golgi)

4477. PAS chr1-3 0066 M8 GLNG Golgi N linked glycosylation II sec Mnn2pB complex
   0.4 GDP-D-mannose + PAS_chr1-3_0066_M8_GNG_G3 → 0.4 GDP + PAS_chr1-3_0066_M8_GNG_G4  (Golgi)

4478. PAS chr1-3 0066 M8 GLNG Golgi N linked glycosylation II sec Mnn2pC complex
   0.4 GDP-D-mannose + PAS_chr1-3_0066_M8_GNG_G3 → 0.4 GDP + PAS_chr1-3_0066_M8_GNG_G4  (Golgi)

4479. PAS_chr1-3_0070 folding into m
   PAS_chr1-3_0070_peptide → PAS_chr1-3_0070_folding  (mitochondrion)

4480. PAS_chr1-3_0070 Misfolding
   PAS_chr1-3_0070_folding → PAS_chr1-3_0070_misfolding  (mitochondrion)

4481. PAS_chr1-3_0070 Misfolding
   PAS_chr1-3_0070_misfolding → PAS_chr1-3_0070_subunit  (mitochondrion)

4482. PAS chr1-3 0081 ERAD misfold sec Kar2p complex
   17 ATP + 17 H2O + PAS_chr1-3_0081 → 17 ADP + 17 Phosphate + 17 H+ + PAS_chr1-3_0081_misf  (endoplasmic reticulum)

4483. PAS_chr1-3_0081_ERAD2B
   PAS_chr1-3_0081_misf → PAS_chr1-3_0081_misf_G1  (endoplasmic reticulum)

4484. PAS_chr1-3_0081_ER no real function3
   PAS_chr1-3_0081_misf_G1 → PAS_chr1-3_0081_misf_G2  (endoplasmic reticulum)

4485. PAS_chr1-3_0081_ER no real function4
   PAS_chr1-3_0081_misf_G2 → PAS_chr1-3_0081_misf_G3  (endoplasmic reticulum)

4486. PAS chr1-3 0081 GPImisfoldII
   PAS_chr1-3_0081_misf_G3 → PAS_chr1-3_0081_misf_G4  (endoplasmic reticulum)

4487. PAS chr1-3 0081 sec Ubc6p Ubc7p Hrd1p Hrd3p Der1p complex
   PAS_chr1-3_0081_misf_G4 → PAS_chr1-3_0081_misf_G5  (endoplasmic reticulum)

4488. PAS_chr1-3_0081_ERADM2_sec_Ubc6p_Ubc7p_Doa10p_complex
   PAS_chr1-3_0081_misf_G4 → PAS_chr1-3_0081_misf_G5  (endoplasmic reticulum)

4489. PAS_chr1-3_0081_cycle_accumulation
   PAS_chr1-3_0081_misf → PAS_chr1-3_0081_misf2  (endoplasmic reticulum)

4490. PAS chr1-3 0081 cycle accumulation sec acc kar2p complex
   170 ATP + 170 H2O + PAS_chr1-3_0081_misf2 → 170 ADP + 170 Phosphate + 170 H+ + PAS_chr1-3_0081_misfolding_acc  (endoplasmic reticulum)

4491. PAS chr1-3 0081 ERAD sec Dsk2p Rad23p Uba1p complex
   PAS_chr1-3_0081_misf_G6 → PAS_chr1-3_0081_misfolding  (cytoplasm)

4492. PAS_chr1-3_0081_degradation_misfolding_c
   PAS_chr1-3_0081_misfolding → PAS_chr1-3_0081_subunit  (cytoplasm)

4493. r_PAS_chr1-3_0081_subunit_degradation
   859 H2O + 859 ATP + PAS_chr1-3_0081_subunit → 859 H+ + 859 Phosphate + 21 L-Glutamine + 48 L-Glutamate + 859 ADP + 13 L-Methionine + 51 L-Serine + 50 L-Alanine + 22 L-Aspartate + 36 Glycine + 22 L-Asparagine + 35 L-Arginine + 3 L-Tryptophan + 29 L-Phenylalanine + 51 L-Lysine + 21 L-Tyrosine + 43 L-Threonine + 8 L-Cysteine + 71 L-Leucine + 11 L-Histidine + 47 L-Valine + 33 L-Proline + 47 L-Isoleucine  (cytoplasm)

4494. PAS_chr1-3_0081_COPII_TransM_ERGL1B_sec_Sec12p_Sar1p_Sec23p_Sec24p_Bet1p_Bos1p_complex Pre budding complex forming for soluble proteins
   H2O + GTP + PAS_chr1-3_0081 → Phosphate + H+ + GDP + PAS_chr1-3_0081_COP_coated  (endoplasmic reticulum)

4495. PAS_chr1-3_0081_COPII_TransM_ERGL1B_sec_Sec12p_Sar1p_Shl23p_Lst1p_Bet1p_Bos1p_complex Pre budding complex forming for soluble proteins
   H2O + GTP + PAS_chr1-3_0081 → Phosphate + H+ + GDP + PAS_chr1-3_0081_COP_coated  (endoplasmic reticulum)

4496. PAS_chr1-3_0081 Mature
   PAS_chr1-3_0081 → PAS_chr1-3_0081_mature  (Golgi)

4497. PAS_chr1-3_0083 folding into n
   PAS_chr1-3_0083_peptide → PAS_chr1-3_0083_folding  (nucleus)

4498. DNA_no_1_fwd_complex_formation
   PAS_chr3_0765_folding [nucleus] + PAS_chr3_0703_folding [mitochondrion] + PAS_chr2-1_0868_folding [nucleus] + PAS_chr2-1_0163_folding [nucleus] + PAS_chr2-1_0100_folding [nucleus] + PAS_chr2-1_0697_folding [nucleus] + PAS_chr2-2_0349_folding [nucleus] + PAS_chr1-4_0703_folding [nucleus] + PAS_chr4_0229_folding [nucleus] + PAS_chr1-3_0083_folding [nucleus] → DNA_no_1_fwd_complex [cytoplasm]

4499. PAS_chr1-3_0083 Misfolding
   PAS_chr1-3_0083_folding → PAS_chr1-3_0083_misfolding  (nucleus)

4500. PAS_chr1-3_0083 Misfolding
   PAS_chr1-3_0083_misfolding → PAS_chr1-3_0083_subunit  (nucleus)

4501. PAS_chr1-3_0094 folding into m
   PAS_chr1-3_0094_peptide → PAS_chr1-3_0094_folding  (mitochondrion)

4502. PAS_chr1-3_0094 Misfolding
   PAS_chr1-3_0094_folding → PAS_chr1-3_0094_misfolding  (mitochondrion)

4503. PAS_chr1-3_0094 Misfolding
   PAS_chr1-3_0094_misfolding → PAS_chr1-3_0094_subunit  (mitochondrion)

4504. PAS_chr1-3_0104 folding into m
   PAS_chr1-3_0104_peptide → PAS_chr1-3_0104_folding  (mitochondrion)

4505. PAS_chr1-3_0104 Misfolding
   PAS_chr1-3_0104_folding → PAS_chr1-3_0104_misfolding  (mitochondrion)

4506. PAS_chr1-3_0104 Misfolding
   PAS_chr1-3_0104_misfolding → PAS_chr1-3_0104_subunit  (mitochondrion)

4507. PAS chr1-3 0117 ERAD misfold sec Kar2p complex
   2 ATP + 2 H2O + PAS_chr1-3_0117 → 2 ADP + 2 Phosphate + 2 H+ + PAS_chr1-3_0117_misf  (endoplasmic reticulum)

4508. PAS_chr1-3_0117_ERAD2B
   PAS_chr1-3_0117_misf → PAS_chr1-3_0117_misf_G1  (endoplasmic reticulum)

4509. PAS_chr1-3_0117_ER no real function3
   PAS_chr1-3_0117_misf_G1 → PAS_chr1-3_0117_misf_G2  (endoplasmic reticulum)

4510. PAS_chr1-3_0117_ER no real function4
   PAS_chr1-3_0117_misf_G2 → PAS_chr1-3_0117_misf_G3  (endoplasmic reticulum)

4511. PAS chr1-3 0117 GPImisfoldII
   PAS_chr1-3_0117_misf_G3 → PAS_chr1-3_0117_misf_G4  (endoplasmic reticulum)

4512. PAS_chr1-3_0117_Survaliancecplx formation of misfoled protein_Yos9p_Hrd3p_Hrd1p_Usa1p_Der1p
   PAS_chr1-3_0117_misf_G4 → PAS_chr1-3_0117_misf_G5  (endoplasmic reticulum)

4513. PAS_chr1-3_0117_cycle_accumulation
   PAS_chr1-3_0117_misf → PAS_chr1-3_0117_misf2  (endoplasmic reticulum)

4514. PAS chr1-3 0117 cycle accumulation sec acc kar2p complex
   20 ATP + 20 H2O + PAS_chr1-3_0117_misf2 → 20 ADP + 20 Phosphate + 20 H+ + PAS_chr1-3_0117_misfolding_acc  (endoplasmic reticulum)

4515. PAS chr1-3 0117 ERAD sec Dsk2p Rad23p Uba1p complex
   PAS_chr1-3_0117_misf_G6 → PAS_chr1-3_0117_misfolding  (cytoplasm)

4516. PAS_chr1-3_0117_degradation_misfolding_c
   PAS_chr1-3_0117_misfolding → PAS_chr1-3_0117_subunit  (cytoplasm)

4517. r_PAS_chr1-3_0117_subunit_degradation
   75 H2O + 75 ATP + PAS_chr1-3_0117_subunit → 75 H+ + 75 Phosphate + L-Glutamate + 75 ADP + 3 L-Methionine + L-Serine + 6 L-Alanine + 5 L-Aspartate + 3 Glycine + 2 L-Asparagine + 5 L-Arginine + 3 L-Phenylalanine + 2 L-Lysine + 4 L-Tyrosine + 4 L-Threonine + 6 L-Leucine + 3 L-Histidine + 3 L-Valine + 7 L-Proline + L-Isoleucine  (cytoplasm)

4518. PAS_chr1-3_0117_COPII_TransM_ERGL1B_sec_Sec12p_Sar1p_Sec23p_Sec24p_Bet1p_Bos1p_complex Pre budding complex forming for soluble proteins
   H2O + GTP + PAS_chr1-3_0117 → Phosphate + H+ + GDP + PAS_chr1-3_0117_COP_coated  (endoplasmic reticulum)

4519. PAS_chr1-3_0117_COPII_TransM_ERGL1B_sec_Sec12p_Sar1p_Shl23p_Lst1p_Bet1p_Bos1p_complex Pre budding complex forming for soluble proteins
   H2O + GTP + PAS_chr1-3_0117 → Phosphate + H+ + GDP + PAS_chr1-3_0117_COP_coated  (endoplasmic reticulum)

4520. PAS_chr1-3_0117 Mature
   PAS_chr1-3_0117 → PAS_chr1-3_0117_mature  (Golgi)

4521. PAS_chr1-3_0138_degradation_misfolding_c
   PAS_chr1-3_0138_misfolding → PAS_chr1-3_0138_subunit  (cytoplasm)

4522. r_PAS_chr1-3_0138_subunit_degradation
   494 H2O + 494 ATP + PAS_chr1-3_0138_subunit → 494 H+ + 494 Phosphate + 16 L-Glutamine + 27 L-Glutamate + 494 ADP + 13 L-Methionine + 33 L-Serine + 13 L-Alanine + 32 L-Aspartate + 22 Glycine + 18 L-Asparagine + 17 L-Arginine + 6 L-Tryptophan + 26 L-Phenylalanine + 25 L-Lysine + 23 L-Tyrosine + 16 L-Threonine + 7 L-Cysteine + 28 L-Leucine + 8 L-Histidine + 18 L-Valine + 13 L-Proline + 20 L-Isoleucine  (cytoplasm)

4523. PAS chr1-3 0138 M8 GLNG Golgi N linked glycosylation I sec Och1p complex
   2 GDP-D-mannose + PAS_chr1-3_0138_M8 → 2 GDP + PAS_chr1-3_0138_M8_GNG_G1  (Golgi)

4524. PAS chr1-3 0138 M8 GLNG Golgi N linked glycosylation II sec MPOLI complex
   3.6 GDP-D-mannose + PAS_chr1-3_0138_M8_GNG_G1 → 3.6 GDP + PAS_chr1-3_0138_M8_GNG_G2  (Golgi)

4525. PAS chr1-3 0138 M8 GLNG Golgi N linked glycosylation III sec MPoLII complex
   12 GDP-D-mannose + PAS_chr1-3_0138_M8_GNG_G2 → 12 GDP + PAS_chr1-3_0138_M8_GNG_G3  (Golgi)

4526. PAS chr1-3 0138 M8 GLNG Golgi N linked glycosylation II sec Mnn2pA complex
   0.4 GDP-D-mannose + PAS_chr1-3_0138_M8_GNG_G3 → 0.4 GDP + PAS_chr1-3_0138_M8_GNG_G4  (Golgi)

4527. PAS_chr1-3_0138_M8_GNG_G4 Mature
   PAS_chr1-3_0138_M8_GNG_G4 → PAS_chr1-3_0138_M8_GNG_G4_mature  (Golgi)

4528. PAS chr1-3 0138 M8 GLNG Golgi N linked glycosylation II sec Mnn2pB complex
   0.4 GDP-D-mannose + PAS_chr1-3_0138_M8_GNG_G3 → 0.4 GDP + PAS_chr1-3_0138_M8_GNG_G4  (Golgi)

4529. PAS chr1-3 0138 M8 GLNG Golgi N linked glycosylation II sec Mnn2pC complex
   0.4 GDP-D-mannose + PAS_chr1-3_0138_M8_GNG_G3 → 0.4 GDP + PAS_chr1-3_0138_M8_GNG_G4  (Golgi)

4530. PAS_chr1-3_0153_degradation_misfolding_c
   PAS_chr1-3_0153_misfolding → PAS_chr1-3_0153_subunit  (cytoplasm)

4531. r_PAS_chr1-3_0153_subunit_degradation
   633 H2O + 633 ATP + PAS_chr1-3_0153_subunit → 633 H+ + 633 Phosphate + 9 L-Glutamine + 16 L-Glutamate + 633 ADP + 13 L-Methionine + 41 L-Serine + 25 L-Alanine + 10 L-Aspartate + 47 Glycine + 22 L-Asparagine + 20 L-Arginine + 10 L-Tryptophan + 37 L-Phenylalanine + 12 L-Lysine + 22 L-Tyrosine + 29 L-Threonine + 10 L-Cysteine + 61 L-Leucine + 6 L-Histidine + 32 L-Valine + 18 L-Proline + 48 L-Isoleucine  (cytoplasm)

4532. PAS chr1-3 0153 M8 GLNG Golgi N linked glycosylation I sec Och1p complex
   2 GDP-D-mannose + PAS_chr1-3_0153_M8 → 2 GDP + PAS_chr1-3_0153_M8_GNG_G1  (Golgi)

4533. PAS chr1-3 0153 M8 GLNG Golgi N linked glycosylation II sec MPOLI complex
   3.6 GDP-D-mannose + PAS_chr1-3_0153_M8_GNG_G1 → 3.6 GDP + PAS_chr1-3_0153_M8_GNG_G2  (Golgi)

4534. PAS chr1-3 0153 M8 GLNG Golgi N linked glycosylation III sec MPoLII complex
   12 GDP-D-mannose + PAS_chr1-3_0153_M8_GNG_G2 → 12 GDP + PAS_chr1-3_0153_M8_GNG_G3  (Golgi)

4535. PAS chr1-3 0153 M8 GLNG Golgi N linked glycosylation II sec Mnn2pA complex
   0.4 GDP-D-mannose + PAS_chr1-3_0153_M8_GNG_G3 → 0.4 GDP + PAS_chr1-3_0153_M8_GNG_G4  (Golgi)

4536. PAS_chr1-3_0153_M8_GNG_G4 Mature
   PAS_chr1-3_0153_M8_GNG_G4 → PAS_chr1-3_0153_M8_GNG_G4_mature  (Golgi)

4537. PAS chr1-3 0153 M8 GLNG Golgi N linked glycosylation II sec Mnn2pB complex
   0.4 GDP-D-mannose + PAS_chr1-3_0153_M8_GNG_G3 → 0.4 GDP + PAS_chr1-3_0153_M8_GNG_G4  (Golgi)

4538. PAS chr1-3 0153 M8 GLNG Golgi N linked glycosylation II sec Mnn2pC complex
   0.4 GDP-D-mannose + PAS_chr1-3_0153_M8_GNG_G3 → 0.4 GDP + PAS_chr1-3_0153_M8_GNG_G4  (Golgi)

4539. PAS_chr1-3_0156_degradation_misfolding_c
   PAS_chr1-3_0156_misfolding → PAS_chr1-3_0156_subunit  (cytoplasm)

4540. r_PAS_chr1-3_0156_subunit_degradation
   347 H2O + 347 ATP + PAS_chr1-3_0156_subunit → 347 H+ + 347 Phosphate + 9 L-Glutamine + 17 L-Glutamate + 347 ADP + 5 L-Methionine + 20 L-Serine + 16 L-Alanine + 17 L-Aspartate + 14 Glycine + 8 L-Asparagine + 6 L-Arginine + 2 L-Tryptophan + 13 L-Phenylalanine + 25 L-Lysine + 8 L-Tyrosine + 27 L-Threonine + L-Cysteine + 31 L-Leucine + 2 L-Histidine + 20 L-Valine + 13 L-Proline + 14 L-Isoleucine  (cytoplasm)

4541. PAS chr1-3 0156 OG M1 M8 GLNG Golgi N linked glycosylation I sec Och1p complex
   GDP-D-mannose + PAS_chr1-3_0156_OG_M1_M8 → GDP + PAS_chr1-3_0156_OG_M1_M8_GNG_G1  (Golgi)

4542. PAS chr1-3 0156 OG M1 M8 GLNG Golgi N linked glycosylation II sec MPOLI complex
   1.8 GDP-D-mannose + PAS_chr1-3_0156_OG_M1_M8_GNG_G1 → 1.8 GDP + PAS_chr1-3_0156_OG_M1_M8_GNG_G2  (Golgi)

4543. PAS chr1-3 0156 OG M1 M8 GLNG Golgi N linked glycosylation III sec MPoLII complex
   6 GDP-D-mannose + PAS_chr1-3_0156_OG_M1_M8_GNG_G2 → 6 GDP + PAS_chr1-3_0156_OG_M1_M8_GNG_G3  (Golgi)

4544. PAS chr1-3 0156 OG M1 M8 GLNG Golgi N linked glycosylation II sec Mnn2pA complex
   0.2 GDP-D-mannose + PAS_chr1-3_0156_OG_M1_M8_GNG_G3 → 0.2 GDP + PAS_chr1-3_0156_OG_M1_M8_GNG_G4  (Golgi)

4545. PAS chr1-3 0156 OG M1 M8 GNG G4 GLOG Golgi O linked manosylation I sec KTR complex
   4 GDP-D-mannose + PAS_chr1-3_0156_OG_M1_M8_GNG_G4 → 4 GDP + PAS_chr1-3_0156_OG_M1_M8_GNG_G4_GOG_G1  (Golgi)

4546. PAS_chr1-3_0156_OG_M1_M8_GNG_G4_GOG_G1 Mature
   PAS_chr1-3_0156_OG_M1_M8_GNG_G4_GOG_G1 → PAS_chr1-3_0156_OG_M1_M8_GNG_G4_GOG_G1_mature  (Golgi)

4547. PAS chr1-3 0156 OG M1 M8 GLNG Golgi N linked glycosylation II sec Mnn2pB complex
   0.2 GDP-D-mannose + PAS_chr1-3_0156_OG_M1_M8_GNG_G3 → 0.2 GDP + PAS_chr1-3_0156_OG_M1_M8_GNG_G4  (Golgi)

4548. PAS chr1-3 0156 OG M1 M8 GLNG Golgi N linked glycosylation II sec Mnn2pC complex
   0.2 GDP-D-mannose + PAS_chr1-3_0156_OG_M1_M8_GNG_G3 → 0.2 GDP + PAS_chr1-3_0156_OG_M1_M8_GNG_G4  (Golgi)

4549. PAS_chr1-3_0185 folding into m
   PAS_chr1-3_0185_peptide → PAS_chr1-3_0185_folding  (mitochondrion)

4550. PAS_chr1-3_0185 Misfolding
   PAS_chr1-3_0185_folding → PAS_chr1-3_0185_misfolding  (mitochondrion)

4551. PAS_chr1-3_0185 Misfolding
   PAS_chr1-3_0185_misfolding → PAS_chr1-3_0185_subunit  (mitochondrion)

4552. PAS_chr1-3_0190 folding into m
   PAS_chr1-3_0190_peptide → PAS_chr1-3_0190_folding  (mitochondrion)

4553. PAS_chr1-3_0190 Misfolding
   PAS_chr1-3_0190_folding → PAS_chr1-3_0190_misfolding  (mitochondrion)

4554. PAS_chr1-3_0190 Misfolding
   PAS_chr1-3_0190_misfolding → PAS_chr1-3_0190_subunit  (mitochondrion)

4555. PAS_chr1-3_0194 folding into m
   PAS_chr1-3_0194_peptide → PAS_chr1-3_0194_folding  (mitochondrion)

4556. PAS_chr1-3_0194 Misfolding
   PAS_chr1-3_0194_folding → PAS_chr1-3_0194_misfolding  (mitochondrion)

4557. PAS_chr1-3_0194 Misfolding
   PAS_chr1-3_0194_misfolding → PAS_chr1-3_0194_subunit  (mitochondrion)

4558. PAS_chr1-3_0206 folding into vm
   PAS_chr1-3_0206_peptide → PAS_chr1-3_0206_folding  (vacuolar membrane)

4559. PAS_chr1-3_0206 Misfolding
   PAS_chr1-3_0206_folding → PAS_chr1-3_0206_misfolding  (vacuolar membrane)

4560. PAS_chr1-3_0206 Misfolding
   PAS_chr1-3_0206_misfolding → PAS_chr1-3_0206_subunit  (vacuolar membrane)

4561. PAS_chr1-3_0210 folding into m
   PAS_chr1-3_0210_peptide → PAS_chr1-3_0210_folding  (mitochondrion)

4562. PAS_chr1-3_0210 Misfolding
   PAS_chr1-3_0210_folding → PAS_chr1-3_0210_misfolding  (mitochondrion)

4563. PAS_chr1-3_0210 Misfolding
   PAS_chr1-3_0210_misfolding → PAS_chr1-3_0210_subunit  (mitochondrion)

4564. PAS_chr1-3_0212_degradation_misfolding_c
   PAS_chr1-3_0212_misfolding → PAS_chr1-3_0212_subunit  (cytoplasm)

4565. r_PAS_chr1-3_0212_subunit_degradation
   608 H2O + 608 ATP + PAS_chr1-3_0212_subunit → 608 H+ + 608 Phosphate + 21 L-Glutamine + 24 L-Glutamate + 608 ADP + 13 L-Methionine + 27 L-Serine + 28 L-Alanine + 28 L-Aspartate + 21 Glycine + 18 L-Asparagine + 21 L-Arginine + 9 L-Tryptophan + 21 L-Phenylalanine + 28 L-Lysine + 19 L-Tyrosine + 34 L-Threonine + 6 L-Cysteine + 43 L-Leucine + 16 L-Histidine + 37 L-Valine + 26 L-Proline + 29 L-Isoleucine  (cytoplasm)

4566. PAS chr1-3 0212 OG M1 GLOG Golgi O linked manosylation I sec KTR complex
   2 GDP-D-mannose + PAS_chr1-3_0212_OG_M1 → 2 GDP + PAS_chr1-3_0212_OG_M1_GOG_G1  (Golgi)

4567. PAS_chr1-3_0212_OG_M1_GOG_G1 Mature
   PAS_chr1-3_0212_OG_M1_GOG_G1 → PAS_chr1-3_0212_OG_M1_GOG_G1_mature  (Golgi)

4568. PAS chr1-3 0218 ERAD misfold sec Kar2p complex
   9 ATP + 9 H2O + PAS_chr1-3_0218 → 9 ADP + 9 Phosphate + 9 H+ + PAS_chr1-3_0218_misf  (endoplasmic reticulum)

4569. PAS_chr1-3_0218_ERAD2B
   PAS_chr1-3_0218_misf → PAS_chr1-3_0218_misf_G1  (endoplasmic reticulum)

4570. PAS_chr1-3_0218_ER no real function3
   PAS_chr1-3_0218_misf_G1 → PAS_chr1-3_0218_misf_G2  (endoplasmic reticulum)

4571. PAS_chr1-3_0218_ER no real function4
   PAS_chr1-3_0218_misf_G2 → PAS_chr1-3_0218_misf_G3  (endoplasmic reticulum)

4572. PAS chr1-3 0218 GPImisfoldII
   PAS_chr1-3_0218_misf_G3 → PAS_chr1-3_0218_misf_G4  (endoplasmic reticulum)

4573. PAS chr1-3 0218 sec Ubc6p Ubc7p Hrd1p Hrd3p Der1p complex
   PAS_chr1-3_0218_misf_G4 → PAS_chr1-3_0218_misf_G5  (endoplasmic reticulum)

4574. PAS_chr1-3_0218_ERADM2_sec_Ubc6p_Ubc7p_Doa10p_complex
   PAS_chr1-3_0218_misf_G4 → PAS_chr1-3_0218_misf_G5  (endoplasmic reticulum)

4575. PAS_chr1-3_0218_cycle_accumulation
   PAS_chr1-3_0218_misf → PAS_chr1-3_0218_misf2  (endoplasmic reticulum)

4576. PAS chr1-3 0218 cycle accumulation sec acc kar2p complex
   90 ATP + 90 H2O + PAS_chr1-3_0218_misf2 → 90 ADP + 90 Phosphate + 90 H+ + PAS_chr1-3_0218_misfolding_acc  (endoplasmic reticulum)

4577. PAS chr1-3 0218 ERAD sec Dsk2p Rad23p Uba1p complex
   PAS_chr1-3_0218_misf_G6 → PAS_chr1-3_0218_misfolding  (cytoplasm)

4578. PAS_chr1-3_0218_degradation_misfolding_c
   PAS_chr1-3_0218_misfolding → PAS_chr1-3_0218_subunit  (cytoplasm)

4579. r_PAS_chr1-3_0218_subunit_degradation
   447 H2O + 447 ATP + PAS_chr1-3_0218_subunit → 447 H+ + 447 Phosphate + 9 L-Glutamine + 14 L-Glutamate + 447 ADP + 9 L-Methionine + 29 L-Serine + 17 L-Alanine + 28 L-Aspartate + 15 Glycine + 17 L-Asparagine + 17 L-Arginine + 7 L-Tryptophan + 18 L-Phenylalanine + 24 L-Lysine + 16 L-Tyrosine + 14 L-Threonine + 3 L-Cysteine + 29 L-Leucine + 8 L-Histidine + 17 L-Valine + 18 L-Proline + 36 L-Isoleucine  (cytoplasm)

4580. PAS_chr1-3_0218_COPII_TransM_ERGL1B_sec_Sec12p_Sar1p_Sec23p_Sec24p_Bet1p_Bos1p_complex Pre budding complex forming for soluble proteins
   H2O + GTP + PAS_chr1-3_0218 → Phosphate + H+ + GDP + PAS_chr1-3_0218_COP_coated  (endoplasmic reticulum)

4581. PAS_chr1-3_0218_COPII_TransM_ERGL1B_sec_Sec12p_Sar1p_Shl23p_Lst1p_Bet1p_Bos1p_complex Pre budding complex forming for soluble proteins
   H2O + GTP + PAS_chr1-3_0218 → Phosphate + H+ + GDP + PAS_chr1-3_0218_COP_coated  (endoplasmic reticulum)

4582. PAS_chr1-3_0218 Mature
   PAS_chr1-3_0218 → PAS_chr1-3_0218_mature  (Golgi)

4583. PAS_chr1-3_0220 folding into m
   PAS_chr1-3_0220_peptide → PAS_chr1-3_0220_folding  (mitochondrion)

4584. PAS_chr1-3_0220 Misfolding
   PAS_chr1-3_0220_folding → PAS_chr1-3_0220_misfolding  (mitochondrion)

4585. PAS_chr1-3_0220 Misfolding
   PAS_chr1-3_0220_misfolding → PAS_chr1-3_0220_subunit  (mitochondrion)

4586. PAS_chr1-3_0225_degradation_misfolding_c
   PAS_chr1-3_0225_misfolding → PAS_chr1-3_0225_subunit  (cytoplasm)

4587. r_PAS_chr1-3_0225_subunit_degradation
   2250 H2O + 2250 ATP + PAS_chr1-3_0225_subunit → 2250 H+ + 2250 Phosphate + 65 L-Glutamine + 87 L-Glutamate + 2250 ADP + 32 L-Methionine + 134 L-Serine + 81 L-Alanine + 68 L-Aspartate + 85 Glycine + 80 L-Asparagine + 85 L-Arginine + 36 L-Tryptophan + 126 L-Phenylalanine + 77 L-Lysine + 87 L-Tyrosine + 94 L-Threonine + 29 L-Cysteine + 203 L-Leucine + 39 L-Histidine + 104 L-Valine + 70 L-Proline + 150 L-Isoleucine  (cytoplasm)

4588. PAS chr1-3 0225 OG M1 M8 GLNG Golgi N linked glycosylation I sec Och1p complex
   GDP-D-mannose + PAS_chr1-3_0225_OG_M1_M8 → GDP + PAS_chr1-3_0225_OG_M1_M8_GNG_G1  (Golgi)

4589. PAS chr1-3 0225 OG M1 M8 GLNG Golgi N linked glycosylation II sec MPOLI complex
   1.8 GDP-D-mannose + PAS_chr1-3_0225_OG_M1_M8_GNG_G1 → 1.8 GDP + PAS_chr1-3_0225_OG_M1_M8_GNG_G2  (Golgi)

4590. PAS chr1-3 0225 OG M1 M8 GLNG Golgi N linked glycosylation III sec MPoLII complex
   6 GDP-D-mannose + PAS_chr1-3_0225_OG_M1_M8_GNG_G2 → 6 GDP + PAS_chr1-3_0225_OG_M1_M8_GNG_G3  (Golgi)

4591. PAS chr1-3 0225 OG M1 M8 GLNG Golgi N linked glycosylation II sec Mnn2pA complex
   0.2 GDP-D-mannose + PAS_chr1-3_0225_OG_M1_M8_GNG_G3 → 0.2 GDP + PAS_chr1-3_0225_OG_M1_M8_GNG_G4  (Golgi)

4592. PAS chr1-3 0225 OG M1 M8 GNG G4 GLOG Golgi O linked manosylation I sec KTR complex
   2 GDP-D-mannose + PAS_chr1-3_0225_OG_M1_M8_GNG_G4 → 2 GDP + PAS_chr1-3_0225_OG_M1_M8_GNG_G4_GOG_G1  (Golgi)

4593. PAS_chr1-3_0225_OG_M1_M8_GNG_G4_GOG_G1 Mature
   PAS_chr1-3_0225_OG_M1_M8_GNG_G4_GOG_G1 → PAS_chr1-3_0225_OG_M1_M8_GNG_G4_GOG_G1_mature  (Golgi)

4594. PAS chr1-3 0225 OG M1 M8 GLNG Golgi N linked glycosylation II sec Mnn2pB complex
   0.2 GDP-D-mannose + PAS_chr1-3_0225_OG_M1_M8_GNG_G3 → 0.2 GDP + PAS_chr1-3_0225_OG_M1_M8_GNG_G4  (Golgi)

4595. PAS chr1-3 0225 OG M1 M8 GLNG Golgi N linked glycosylation II sec Mnn2pC complex
   0.2 GDP-D-mannose + PAS_chr1-3_0225_OG_M1_M8_GNG_G3 → 0.2 GDP + PAS_chr1-3_0225_OG_M1_M8_GNG_G4  (Golgi)

4596. PAS_chr1-3_0226_degradation_misfolding_c
   PAS_chr1-3_0226_misfolding → PAS_chr1-3_0226_subunit  (cytoplasm)

4597. r_PAS_chr1-3_0226_subunit_degradation
   674 H2O + 674 ATP + PAS_chr1-3_0226_subunit → 674 H+ + 674 Phosphate + 13 L-Glutamine + 28 L-Glutamate + 674 ADP + 12 L-Methionine + 73 L-Serine + 46 L-Alanine + 45 L-Aspartate + 42 Glycine + 26 L-Asparagine + 7 L-Arginine + 5 L-Tryptophan + 22 L-Phenylalanine + 20 L-Lysine + 27 L-Tyrosine + 38 L-Threonine + 14 L-Cysteine + 29 L-Leucine + L-Histidine + 34 L-Valine + 14 L-Proline + 24 L-Isoleucine  (cytoplasm)

4598. PAS chr1-3 0226 GPI G6 M8 GLNG Golgi N linked glycosylation I sec Och1p complex
   GDP-D-mannose + PAS_chr1-3_0226_GPI_G6_M8 → GDP + PAS_chr1-3_0226_GPI_G6_M8_GNG_G1  (Golgi)

4599. PAS chr1-3 0226 GPI G6 M8 GLNG Golgi N linked glycosylation II sec MPOLI complex
   1.8 GDP-D-mannose + PAS_chr1-3_0226_GPI_G6_M8_GNG_G1 → 1.8 GDP + PAS_chr1-3_0226_GPI_G6_M8_GNG_G2  (Golgi)

4600. PAS chr1-3 0226 GPI G6 M8 GLNG Golgi N linked glycosylation III sec MPoLII complex
   6 GDP-D-mannose + PAS_chr1-3_0226_GPI_G6_M8_GNG_G2 → 6 GDP + PAS_chr1-3_0226_GPI_G6_M8_GNG_G3  (Golgi)

4601. PAS chr1-3 0226 GPI G6 M8 GLNG Golgi N linked glycosylation II sec Mnn2pA complex
   0.2 GDP-D-mannose + PAS_chr1-3_0226_GPI_G6_M8_GNG_G3 → 0.2 GDP + PAS_chr1-3_0226_GPI_G6_M8_GNG_G4  (Golgi)

4602. PAS_chr1-3_0226_GPI_G6_M8_GNG_G4 Mature
   PAS_chr1-3_0226_GPI_G6_M8_GNG_G4 → PAS_chr1-3_0226_GPI_G6_M8_GNG_G4_mature  (Golgi)

4603. PAS chr1-3 0226 GPI G6 M8 GLNG Golgi N linked glycosylation II sec Mnn2pB complex
   0.2 GDP-D-mannose + PAS_chr1-3_0226_GPI_G6_M8_GNG_G3 → 0.2 GDP + PAS_chr1-3_0226_GPI_G6_M8_GNG_G4  (Golgi)

4604. PAS chr1-3 0226 GPI G6 M8 GLNG Golgi N linked glycosylation II sec Mnn2pC complex
   0.2 GDP-D-mannose + PAS_chr1-3_0226_GPI_G6_M8_GNG_G3 → 0.2 GDP + PAS_chr1-3_0226_GPI_G6_M8_GNG_G4  (Golgi)

4605. PAS chr1-3 0235 ERAD misfold sec Kar2p complex
   10 ATP + 10 H2O + PAS_chr1-3_0235 → 10 ADP + 10 Phosphate + 10 H+ + PAS_chr1-3_0235_misf  (endoplasmic reticulum)

4606. PAS_chr1-3_0235_ERAD2B
   PAS_chr1-3_0235_misf → PAS_chr1-3_0235_misf_G1  (endoplasmic reticulum)

4607. PAS_chr1-3_0235_ER no real function3
   PAS_chr1-3_0235_misf_G1 → PAS_chr1-3_0235_misf_G2  (endoplasmic reticulum)

4608. PAS_chr1-3_0235_ER no real function4
   PAS_chr1-3_0235_misf_G2 → PAS_chr1-3_0235_misf_G3  (endoplasmic reticulum)

4609. PAS chr1-3 0235 GPImisfoldII
   PAS_chr1-3_0235_misf_G3 → PAS_chr1-3_0235_misf_G4  (endoplasmic reticulum)

4610. PAS_chr1-3_0235_Survaliancecplx formation of misfoled protein_Yos9p_Hrd3p_Hrd1p_Usa1p_Der1p
   PAS_chr1-3_0235_misf_G4 → PAS_chr1-3_0235_misf_G5  (endoplasmic reticulum)

4611. PAS_chr1-3_0235_cycle_accumulation
   PAS_chr1-3_0235_misf → PAS_chr1-3_0235_misf2  (endoplasmic reticulum)

4612. PAS chr1-3 0235 cycle accumulation sec acc kar2p complex
   100 ATP + 100 H2O + PAS_chr1-3_0235_misf2 → 100 ADP + 100 Phosphate + 100 H+ + PAS_chr1-3_0235_misfolding_acc  (endoplasmic reticulum)

4613. PAS chr1-3 0235 ERAD sec Dsk2p Rad23p Uba1p complex
   PAS_chr1-3_0235_misf_G6 → PAS_chr1-3_0235_misfolding  (cytoplasm)

4614. PAS_chr1-3_0235_degradation_misfolding_c
   PAS_chr1-3_0235_misfolding → PAS_chr1-3_0235_subunit  (cytoplasm)

4615. r_PAS_chr1-3_0235_subunit_degradation
   494 H2O + 494 ATP + PAS_chr1-3_0235_subunit → 494 H+ + 494 Phosphate + 11 L-Glutamine + 23 L-Glutamate + 494 ADP + 6 L-Methionine + 33 L-Serine + 13 L-Alanine + 22 L-Aspartate + 15 Glycine + 24 L-Asparagine + 21 L-Arginine + L-Tryptophan + 20 L-Phenylalanine + 19 L-Lysine + 22 L-Tyrosine + 28 L-Threonine + 5 L-Cysteine + 41 L-Leucine + 9 L-Histidine + 28 L-Valine + 15 L-Proline + 25 L-Isoleucine  (cytoplasm)

4616. PAS_chr1-3_0235_s_COPII_normal_ERGL1A_sec_Sec12p_Sar1p_Sec23p_Sec24p_Erv29p_Bet1p_Bos1p_complex Pre budding complex forming for soluble proteins
   H2O + GTP + PAS_chr1-3_0235 → Phosphate + H+ + GDP + PAS_chr1-3_0235_COP_coated  (endoplasmic reticulum)

4617. PAS_chr1-3_0235_s_COPII_normal_ERGL1A_sec_Sec12p_Sar1p_Shl23p_Lst1p_Erv29p_Bet1p_Bos1p_complex Pre budding complex forming for soluble proteins
   H2O + GTP + PAS_chr1-3_0235 → Phosphate + H+ + GDP + PAS_chr1-3_0235_COP_coated  (endoplasmic reticulum)

4618. PAS_chr1-3_0235 Mature
   PAS_chr1-3_0235 → PAS_chr1-3_0235_mature  (Golgi)

4619. PAS_chr1-3_0235_mature_GLER3_final demand
   PAS_chr1-3_0235_mature → PAS_chr1-3_0235_folding  (endoplasmic reticulum)

4620. PAS_chr1-3_0238 folding into m
   PAS_chr1-3_0238_peptide → PAS_chr1-3_0238_folding  (mitochondrion)

4621. PAS_chr1-3_0238 Misfolding
   PAS_chr1-3_0238_folding → PAS_chr1-3_0238_misfolding  (mitochondrion)

4622. PAS_chr1-3_0238 Misfolding
   PAS_chr1-3_0238_misfolding → PAS_chr1-3_0238_subunit  (mitochondrion)

4623. PAS_chr1-3_0244 folding into m
   PAS_chr1-3_0244_peptide → PAS_chr1-3_0244_folding  (mitochondrion)

4624. PAS_chr1-3_0244 Misfolding
   PAS_chr1-3_0244_folding → PAS_chr1-3_0244_misfolding  (mitochondrion)

4625. PAS_chr1-3_0244 Misfolding
   PAS_chr1-3_0244_misfolding → PAS_chr1-3_0244_subunit  (mitochondrion)

4626. PAS chr1-3 0248 ERAD misfold sec Kar2p complex
   6 ATP + 6 H2O + PAS_chr1-3_0248 → 6 ADP + 6 Phosphate + 6 H+ + PAS_chr1-3_0248_misf  (endoplasmic reticulum)

4627. PAS_chr1-3_0248_ERAD2B
   PAS_chr1-3_0248_misf → PAS_chr1-3_0248_misf_G1  (endoplasmic reticulum)

4628. PAS_chr1-3_0248_ER no real function3
   PAS_chr1-3_0248_misf_G1 → PAS_chr1-3_0248_misf_G2  (endoplasmic reticulum)

4629. PAS_chr1-3_0248_ER no real function4
   PAS_chr1-3_0248_misf_G2 → PAS_chr1-3_0248_misf_G3  (endoplasmic reticulum)

4630. PAS chr1-3 0248 GPImisfoldII
   PAS_chr1-3_0248_misf_G3 → PAS_chr1-3_0248_misf_G4  (endoplasmic reticulum)

4631. PAS chr1-3 0248 sec Ubc6p Ubc7p Hrd1p Hrd3p Der1p complex
   PAS_chr1-3_0248_misf_G4 → PAS_chr1-3_0248_misf_G5  (endoplasmic reticulum)

4632. PAS_chr1-3_0248_ERADM2_sec_Ubc6p_Ubc7p_Doa10p_complex
   PAS_chr1-3_0248_misf_G4 → PAS_chr1-3_0248_misf_G5  (endoplasmic reticulum)

4633. PAS_chr1-3_0248_cycle_accumulation
   PAS_chr1-3_0248_misf → PAS_chr1-3_0248_misf2  (endoplasmic reticulum)

4634. PAS chr1-3 0248 cycle accumulation sec acc kar2p complex
   60 ATP + 60 H2O + PAS_chr1-3_0248_misf2 → 60 ADP + 60 Phosphate + 60 H+ + PAS_chr1-3_0248_misfolding_acc  (endoplasmic reticulum)

4635. PAS chr1-3 0248 ERAD sec Dsk2p Rad23p Uba1p complex
   PAS_chr1-3_0248_misf_G6 → PAS_chr1-3_0248_misfolding  (cytoplasm)

4636. PAS_chr1-3_0248_degradation_misfolding_c
   PAS_chr1-3_0248_misfolding → PAS_chr1-3_0248_subunit  (cytoplasm)

4637. r_PAS_chr1-3_0248_subunit_degradation
   301 H2O + 301 ATP + PAS_chr1-3_0248_subunit → 301 H+ + 301 Phosphate + 11 L-Glutamine + 14 L-Glutamate + 301 ADP + L-Methionine + 26 L-Serine + 14 L-Alanine + 8 L-Aspartate + 18 Glycine + 5 L-Asparagine + 7 L-Arginine + 2 L-Tryptophan + 14 L-Phenylalanine + 17 L-Lysine + 6 L-Tyrosine + 11 L-Threonine + L-Cysteine + 26 L-Leucine + 2 L-Histidine + 18 L-Valine + 10 L-Proline + 22 L-Isoleucine  (cytoplasm)

4638. PAS_chr1-3_0248_COPII_TransM_ERGL1B_sec_Sec12p_Sar1p_Sec23p_Sec24p_Bet1p_Bos1p_complex Pre budding complex forming for soluble proteins
   H2O + GTP + PAS_chr1-3_0248 → Phosphate + H+ + GDP + PAS_chr1-3_0248_COP_coated  (endoplasmic reticulum)

4639. PAS_chr1-3_0248_COPII_TransM_ERGL1B_sec_Sec12p_Sar1p_Shl23p_Lst1p_Bet1p_Bos1p_complex Pre budding complex forming for soluble proteins
   H2O + GTP + PAS_chr1-3_0248 → Phosphate + H+ + GDP + PAS_chr1-3_0248_COP_coated  (endoplasmic reticulum)

4640. PAS_chr1-3_0248 Mature
   PAS_chr1-3_0248 → PAS_chr1-3_0248_mature  (Golgi)

4641. PAS_chr1-3_0250 folding into m
   PAS_chr1-3_0250_peptide → PAS_chr1-3_0250_folding  (mitochondrion)

4642. PAS_chr1-3_0250 Misfolding
   PAS_chr1-3_0250_folding → PAS_chr1-3_0250_misfolding  (mitochondrion)

4643. PAS_chr1-3_0250 Misfolding
   PAS_chr1-3_0250_misfolding → PAS_chr1-3_0250_subunit  (mitochondrion)

4644. PAS chr1-3 0251 ERAD misfold sec Kar2p complex
   10 ATP + 10 H2O + PAS_chr1-3_0251 → 10 ADP + 10 Phosphate + 10 H+ + PAS_chr1-3_0251_misf  (endoplasmic reticulum)

4645. PAS_chr1-3_0251_ERAD2B
   PAS_chr1-3_0251_misf → PAS_chr1-3_0251_misf_G1  (endoplasmic reticulum)

4646. PAS_chr1-3_0251_ER no real function3
   PAS_chr1-3_0251_misf_G1 → PAS_chr1-3_0251_misf_G2  (endoplasmic reticulum)

4647. PAS_chr1-3_0251_ER no real function4
   PAS_chr1-3_0251_misf_G2 → PAS_chr1-3_0251_misf_G3  (endoplasmic reticulum)

4648. PAS chr1-3 0251 GPImisfoldII
   PAS_chr1-3_0251_misf_G3 → PAS_chr1-3_0251_misf_G4  (endoplasmic reticulum)

4649. PAS chr1-3 0251 sec Ubc6p Ubc7p Hrd1p Hrd3p Der1p complex
   PAS_chr1-3_0251_misf_G4 → PAS_chr1-3_0251_misf_G5  (endoplasmic reticulum)

4650. PAS_chr1-3_0251_ERADM2_sec_Ubc6p_Ubc7p_Doa10p_complex
   PAS_chr1-3_0251_misf_G4 → PAS_chr1-3_0251_misf_G5  (endoplasmic reticulum)

4651. PAS_chr1-3_0251_cycle_accumulation
   PAS_chr1-3_0251_misf → PAS_chr1-3_0251_misf2  (endoplasmic reticulum)

4652. PAS chr1-3 0251 cycle accumulation sec acc kar2p complex
   100 ATP + 100 H2O + PAS_chr1-3_0251_misf2 → 100 ADP + 100 Phosphate + 100 H+ + PAS_chr1-3_0251_misfolding_acc  (endoplasmic reticulum)

4653. PAS chr1-3 0251 ERAD sec Dsk2p Rad23p Uba1p complex
   PAS_chr1-3_0251_misf_G6 → PAS_chr1-3_0251_misfolding  (cytoplasm)

4654. PAS_chr1-3_0251_degradation_misfolding_c
   PAS_chr1-3_0251_misfolding → PAS_chr1-3_0251_subunit  (cytoplasm)

4655. r_PAS_chr1-3_0251_subunit_degradation
   497 H2O + 497 ATP + PAS_chr1-3_0251_subunit → 497 H+ + 497 Phosphate + 14 L-Glutamine + 23 L-Glutamate + 497 ADP + 8 L-Methionine + 28 L-Serine + 22 L-Alanine + 26 L-Aspartate + 27 Glycine + 13 L-Asparagine + 20 L-Arginine + 11 L-Tryptophan + 19 L-Phenylalanine + 17 L-Lysine + 16 L-Tyrosine + 18 L-Threonine + 2 L-Cysteine + 40 L-Leucine + 13 L-Histidine + 19 L-Valine + 25 L-Proline + 23 L-Isoleucine  (cytoplasm)

4656. PAS_chr1-3_0251_COPII_TransM_ERGL1B_sec_Sec12p_Sar1p_Sec23p_Sec24p_Bet1p_Bos1p_complex Pre budding complex forming for soluble proteins
   H2O + GTP + PAS_chr1-3_0251 → Phosphate + H+ + GDP + PAS_chr1-3_0251_COP_coated  (endoplasmic reticulum)

4657. PAS_chr1-3_0251_COPII_TransM_ERGL1B_sec_Sec12p_Sar1p_Shl23p_Lst1p_Bet1p_Bos1p_complex Pre budding complex forming for soluble proteins
   H2O + GTP + PAS_chr1-3_0251 → Phosphate + H+ + GDP + PAS_chr1-3_0251_COP_coated  (endoplasmic reticulum)

4658. PAS_chr1-3_0251 Mature
   PAS_chr1-3_0251 → PAS_chr1-3_0251_mature  (Golgi)

4659. PAS_chr1-3_0269 folding into m
   PAS_chr1-3_0269_peptide → PAS_chr1-3_0269_folding  (mitochondrion)

4660. PAS_chr1-3_0269 Misfolding
   PAS_chr1-3_0269_folding → PAS_chr1-3_0269_misfolding  (mitochondrion)

4661. PAS_chr1-3_0269 Misfolding
   PAS_chr1-3_0269_misfolding → PAS_chr1-3_0269_subunit  (mitochondrion)

4662. PAS_chr1-3_0271 folding into m
   PAS_chr1-3_0271_peptide → PAS_chr1-3_0271_folding  (mitochondrion)

4663. PAS_chr1-3_0271 Misfolding
   PAS_chr1-3_0271_folding → PAS_chr1-3_0271_misfolding  (mitochondrion)

4664. PAS_chr1-3_0271 Misfolding
   PAS_chr1-3_0271_misfolding → PAS_chr1-3_0271_subunit  (mitochondrion)

4665. PAS chr1-3 0273 ERAD misfold sec Kar2p complex
   10 ATP + 10 H2O + PAS_chr1-3_0273 → 10 ADP + 10 Phosphate + 10 H+ + PAS_chr1-3_0273_misf  (endoplasmic reticulum)

4666. PAS_chr1-3_0273_ERAD2B
   PAS_chr1-3_0273_misf → PAS_chr1-3_0273_misf_G1  (endoplasmic reticulum)

4667. PAS_chr1-3_0273_ER no real function3
   PAS_chr1-3_0273_misf_G1 → PAS_chr1-3_0273_misf_G2  (endoplasmic reticulum)

4668. PAS_chr1-3_0273_ER no real function4
   PAS_chr1-3_0273_misf_G2 → PAS_chr1-3_0273_misf_G3  (endoplasmic reticulum)

4669. PAS chr1-3 0273 GPImisfoldII
   PAS_chr1-3_0273_misf_G3 → PAS_chr1-3_0273_misf_G4  (endoplasmic reticulum)

4670. PAS_chr1-3_0273_Survaliancecplx formation of misfoled protein_Yos9p_Hrd3p_Hrd1p_Usa1p_Der1p
   PAS_chr1-3_0273_misf_G4 → PAS_chr1-3_0273_misf_G5  (endoplasmic reticulum)

4671. PAS_chr1-3_0273_cycle_accumulation
   PAS_chr1-3_0273_misf → PAS_chr1-3_0273_misf2  (endoplasmic reticulum)

4672. PAS chr1-3 0273 cycle accumulation sec acc kar2p complex
   100 ATP + 100 H2O + PAS_chr1-3_0273_misf2 → 100 ADP + 100 Phosphate + 100 H+ + PAS_chr1-3_0273_misfolding_acc  (endoplasmic reticulum)

4673. PAS chr1-3 0273 ERAD sec Dsk2p Rad23p Uba1p complex
   PAS_chr1-3_0273_misf_G6 → PAS_chr1-3_0273_misfolding  (cytoplasm)